Lipoic acid metabolism in Tropheryma whipplei (strain Twist)
Subsystem of Path2Models BMID000000140328, a genome-scale metabolic model of Tropheryma whipplei (strain Twist). It holds 4 reactions and 2 genes.
The model assigns no subsystems; reactions are grouped by the KEGG pathway of their KEGG reaction, so a group may be only a fragment of its pathway. Arrows are two-way because the pipeline did not curate directions.

1. protein N6-(octanoyl)lysine:sulfur sulfurtransferase (MNXR60506_i), EC 2.8.1.8
   2 5'-deoxyadenosine + 2 L-methionine zwitterion + a [lipoyl-carrier protein] N6-lipoyl-L-lysine <=> 2 S-adenosyl-L-methionine + Protein N6-(octanoyl)lysine + 2 a sulfur acceptor  (intracellular)
   Genes: TWT464

2. octanoyl-[acp]:protein N6-octanoyltransferase (MNXR48828_i), EC 2.3.1.181
   apoprotein + octanoyl-[acyl-carrier protein] <=> Protein N6-(octanoyl)lysine + holo-[acyl-carrier protein]  (intracellular)
   Genes: TWT463

3. lipoyl-[acp]:protein N6-lipoyltransferase (MNXR60508_i), EC 2.3.1.181
   holo-[acyl-carrier protein] + a [lipoyl-carrier protein] N6-lipoyl-L-lysine <=> Lipoyl-[acp] + apoprotein  (intracellular)
   Genes: TWT463

4. octanoyl-[acp]:sulfur sulfurtransferase (MNXR60507_i), EC 2.8.1.8
   2 5'-deoxyadenosine + 2 L-methionine zwitterion + Lipoyl-[acp] <=> 2 S-adenosyl-L-methionine + 2 a sulfur acceptor + octanoyl-[acyl-carrier protein]  (intracellular)
   Genes: TWT464

Genes: TWT464, TWT463